AGORA2 Escherichia coli O111 H11 str CFSAN001630: Fatty acid oxidation
Organism: Escherichia coli O111 H11 str CFSAN001630
10 reactions and 7 genes.

1. acetyl-CoA C-acyltransferase (butanoyl-CoA) (r) (ACACT2r), EC 2.3.1.16
   Acetyl-CoA + Butanoyl-CoA <=> 3-Oxohexanoyl-CoA + CoA  (cytosol)
   Genes: (CFSAN001630_RS04020 or CFSAN001630_RS17625) or (CFSAN001630_RS24530 or CFSAN001630_RS04020 or CFSAN001630_RS17625)

2. acetyl-CoA C-acyltransferase (hexanoyl-CoA) (r) (ACACT3r), EC 2.3.1.16
   Acetyl-CoA + Hexanoyl-CoA (n-C6:0CoA) <=> 3-Oxooctanoyl-CoA + CoA  (cytosol)
   Genes: CFSAN001630_RS04020 or CFSAN001630_RS17625

3. acetyl-CoA C-acyltransferase (octanoyl-CoA) (r) (ACACT4r), EC 2.3.1.16
   Acetyl-CoA + Octanoyl-CoA (n-C8:0CoA) <=> 3-Oxodecanoyl-CoA + CoA  (cytosol)
   Genes: CFSAN001630_RS17625 or CFSAN001630_RS04020

4. acetyl-CoA C-acyltransferase (decanoyl-CoA) (r) (ACACT5r), EC 2.3.1.16
   Acetyl-CoA + Decanoyl-CoA (n-C10:0CoA) <=> 3-Oxododecanoyl-CoA + CoA  (cytosol)
   Genes: CFSAN001630_RS04020 or CFSAN001630_RS17625

5. acetyl-CoA C-acyltransferase (dodecanoyl-CoA) (r) (ACACT6r), EC 2.3.1.16
   Acetyl-CoA + Dodecanoyl-CoA (n-C12:0CoA) <=> 3-Oxotetradecanoyl-CoA + CoA  (cytosol)
   Genes: CFSAN001630_RS17625 or CFSAN001630_RS04020

6. acetyl-CoA C-acyltransferase (tetradecanoyl-CoA) (r) (ACACT7r), EC 2.3.1.16
   Acetyl-CoA + Tetradecanoyl-CoA (n-C14:0CoA) <=> 3-oxopalmitoyl-CoA(4-) + CoA  (cytosol)
   Genes: CFSAN001630_RS04020 or CFSAN001630_RS17625

7. Acetyl Coenzyme A Acp Transacylase (ACOATA), EC 2.3.1.38
   acyl carrier protein + Acetyl-CoA <=> Acetyl-ACP + CoA  (cytosol)
   Genes: CFSAN001630_RS00305 and CFSAN001630_RS00325

8. Butyrobetainyl-CoA conversion to crotonobetainyl-CoA (BBTCOAOX)
   gamma-butyrobetainyl-CoA + NAD+ <=> crotonobetainyl-CoA + H+ + NADH  (cytosol)

9. crotonobetainyl-CoA: carnitine CoA transferase (CRNCBCT), EC 2.8.3.21
   L-Carnitine + crotonobetainyl-CoA <=> L-Carnitinyl-CoA + crotonobetaine  (cytosol)
   Genes: CFSAN001630_RS24130

10. Malonyl Coenzyme A-Acp Transacylase (MCOATA), EC 2.3.1.85
   acyl carrier protein + Malonyl-CoA <=> CoA + Malonyl-[acyl-carrier protein]  (cytosol)
   Genes: CFSAN001630_RS00310

Genes: CFSAN001630_RS04020, CFSAN001630_RS17625, CFSAN001630_RS24530, CFSAN001630_RS00305, CFSAN001630_RS00325, CFSAN001630_RS24130, CFSAN001630_RS00310